Path2Models BMID000000142421: Biosynthesis of type II polyketide products
Organism: Enterobacter aerogenes EA1509E
1 reaction and 2 genes.
The model assigns no subsystems; reactions are grouped by the KEGG pathway of their KEGG reaction, so a group may be only a fragment of its pathway. Arrows are two-way because the pipeline did not curate directions.

reaction | equation | compartment | EC | gene rule | PMID
FMNH2:NAD+ oxidoreductase | 2 H(+) + NADH(2-) + flavin mononucleotide ⇌ FMNH2 + NAD(+) | intracellular | 1.5.1.-, 1.5.1.29, 1.5.1.39, 1.5.1.41, 1.5.1.42 | ST548_p4666 or ST548_p6155 | -